One subsystem of Lactobacillus jensenii strain SNUV360 (Tjmoutinho/Lactobacillus), a genome-scale metabolic model of Lactobacillus jensenii: 3 reactions and 5 genes.
The model file names no subsystems; reactions are grouped by the subsystem or pathway that their identifiers have in BiGG, VMH, KEGG or MetaCyc, so a group may be only a fragment of its pathway.

1. (S)-3-Hydroxybutanoyl-CoA:NAD+ oxidoreductase, EC 1.1.1.211, 1.1.1.35
   NAD + (S)-3-Hydroxybutyryl-CoA <-> NADH + H+ + Acetoacetyl-CoA  (cytosol)
   Genes: 109790__SBML_DOT!SBML_DOT__peg_._1370 or 109790__SBML_DOT!SBML_DOT__peg_._1370

2. Acetyl-CoA:acetyl-CoA C-acetyltransferase, EC 2.3.1.9
   2 Acetyl-CoA <-> CoA + Acetoacetyl-CoA  (cytosol)
   Genes: 109790__SBML_DOT!SBML_DOT__peg_._607 or 109790__SBML_DOT!SBML_DOT__peg_._607

3. primary_alcohol:NAD+ oxidoreductase, EC 1.1.1.1, 1.1.1.71
   NAD + 1-Alcohol <-> NADH + H+ + RCHO  (cytosol)
   Genes: 109790__SBML_DOT!SBML_DOT__peg_._1097 or 109790__SBML_DOT!SBML_DOT__peg_._1309 or 109790__SBML_DOT!SBML_DOT__peg_._1310

Subsystem: Fatty Acid Degradation